Pathway: Glycerolipid metabolism - Burkholderia thailandensis E264
KEGG pathway bte00561
Organism: Burkholderia thailandensis E264 (Prokaryotes > Bacteria > Betaproteobacteria > Burkholderia)
Derived from the reference map by orthology, which does not show that the pathway is active here.
Class: Metabolism > Lipid metabolism

Acylglycerol degradation (module M00098, complete in this genome):
1) Triacylglycerol => 1,2-Diacyl-sn-glycerol. Triacylglycerol + H2O <=> 1,2-Diacyl-sn-glycerol + Fatty acid (R02250, EC 3.1.1.3). Catalysed by triacylglycerol lipase: BTH_II0639, BTH_II2339.
2) 1,2-Diacyl-sn-glycerol => 1-Acylglycerol. 1,2-Diacyl-sn-glycerol + H2O <=> 1-Acylglycerol + Fatty acid (R02687, EC 3.1.1.3). Catalysed by triacylglycerol lipase: BTH_II0639, BTH_II2339.
3) 1-Acylglycerol => Glycerol. 1-Acylglycerol + H2O <=> Glycerol + Fatty acid (R01351, EC 3.1.1.23). Catalysed by acylglycerol lipase: BTH_I1649.

Further reactions:
  1-Acyl-sn-glycerol 3-phosphate => Phosphatidate. Phosphatidate + CoA <=> 1-Acyl-sn-glycerol 3-phosphate + Acyl-CoA (R02241, EC 2.3.1.51). Catalysed by 1-acyl-sn-glycerol-3-phosphate acyltransferase: BTH_I0582, BTH_I1467.
  Glycerol => sn-Glycerol 3-phosphate. ATP + Glycerol <=> ADP + sn-Glycerol 3-phosphate (R00847, EC 2.7.1.30). Catalysed by glycerol kinase: glpK (BTH_I0599).
  Acyl phosphate + sn-Glycerol 3-phosphate => 1-Acyl-sn-glycerol 3-phosphate. Acyl phosphate + sn-Glycerol 3-phosphate <=> 1-Acyl-sn-glycerol 3-phosphate + Orthophosphate (R12241, EC 2.3.1.275). Catalysed by acyl phosphate:glycerol-3-phosphate acyltransferase: BTH_I0729.
  1,2-Diacyl-sn-glycerol => Phosphatidate. ATP + 1,2-Diacyl-sn-glycerol <=> ADP + Phosphatidate (R02240, EC 2.7.1.107). Catalysed by diacylglycerol kinase (ATP): BTH_I1038.
  1,2-Diacyl-sn-glycerol => 1,2-Diacyl-3-alpha-D-glucosyl-sn-glycerol. UDP-glucose + 1,2-Diacyl-sn-glycerol <=> UDP + 1,2-Diacyl-3-alpha-D-glucosyl-sn-glycerol (R10850, EC 2.4.1.337). Catalysed by 1,2-diacylglycerol 3-alpha-glucosyltransferase/glucuronosyltransferase: BTH_I1039.
  D-Glyceraldehyde <=> D-Glycerate. D-Glyceraldehyde + NAD+ + H2O <=> D-Glycerate + NADH + H+ (R01752, EC 1.2.1.3). Catalysed by aldehyde dehydrogenase (NAD+): BTH_I0877, BTH_I2271.
  D-Glycerate => 2-Phospho-D-glycerate. D-Glycerate + ATP <=> 2-Phospho-D-glycerate + ADP (R08572, EC 2.7.1.165). Catalysed by glycerate 2-kinase: BTH_I2117, BTH_II0201.
  Glycerol <=> D-Glyceraldehyde. Glycerol + NADP+ <=> D-Glyceraldehyde + NADPH + H+ (R01041, EC 1.1.1.2). Catalysed by alcohol dehydrogenase (NADP+): BTH_I0152.
  Acyl-[acyl-carrier protein] => Acyl phosphate. Acyl-[acyl-carrier protein] + Orthophosphate <=> Acyl phosphate + Acyl-carrier protein (R12240, EC 2.3.1.274). Catalysed by phosphate acyltransferase: plsX (BTH_I1716).

Modules complete in this genome:
  Acylglycerol degradation (M00098)
